One subsystem of matlab (sysbiolux/ISB705MetabolicNetworkModeling), a genome-scale metabolic model of Homo sapiens: 71 reactions and 4 genes.

1. 35CGMP Nuclear Transport
   3,5-Cyclic Guanosine Monophosphate [cytosol] <-> 3,5-Cyclic Guanosine Monophosphate [nucleus]

2. Acetyl Coenzyme A Transport, Nuclear
   Acetyl Coenzyme A [cytosol] <-> Acetyl Coenzyme A [nucleus]

3. Acetylcholin Transport, Nuclear through Pores
   Acetylcholine [nucleus] <-> Acetylcholine [cytosol]

4. N-Acetylneuraminate Nuclear Import
   N-Acetylneuraminate [cytosol] -> N-Acetylneuraminate [nucleus]

5. ATP Diffusion in Nucleus
   ATP [cytosol] <-> ATP [nucleus]

6. Biocytin Transport, Nuclear
   Biocytin [cytosol] <-> Biocytin [nucleus]
   Evidence: PMID 16011464, 5867120, 7758201, 8593541

7. Biotin Transport, Nuclear
   Biotin [cytosol] <-> Biotin [nucleus]
   Evidence: PMID 16011464, 5867120, 7758201, 8593541

8. Choline Transport, Nuclear Through Pores
   Choline [cytosol] <-> Choline [nucleus]

9. Transport of Cytidine-5'-Monophosphate-N-Acetyl-Beta-Neuraminate, Nuclear
   Cytidine-5'-Monophosphate-N-Acetyl-Beta-Neuraminate [nucleus] -> Cytidine-5'-Monophosphate-N-Acetyl-Beta-Neuraminate [cytosol]

10. Transport of Coenzyme A, Nuclear
   CoA [cytosol] <-> CoA [nucleus]

11. Transport of CTP (Diffusion), Nuclear
   Cytidine-5'-Triphosphate [cytosol] <-> Cytidine-5'-Triphosphate [nucleus]

12. Cytidine Transport in Nucleus
   Cytidine [cytosol] <-> Cytidine [nucleus]

13. DATP Diffusion in Nucleus
   Deoxyadenosine Triphosphate [cytosol] <-> Deoxyadenosine Triphosphate [nucleus]

14. DCTP Diffusion in Nucleus
   Deoxycytidine-5'-Triphosphate [cytosol] <-> Deoxycytidine-5'-Triphosphate [nucleus]

15. DGTP Diffusion in Nucleus
   Deoxyguanosine-5'-Triphosphate [cytosol] <-> Deoxyguanosine-5'-Triphosphate [nucleus]

16. Transport of dIDP, Nuclear
   Deoxyinosine-5'-Diphosphate [cytosol] <-> Deoxyinosine-5'-Diphosphate [nucleus]

17. Transport of dITP, Nuclear
   Deoxyinosine-5'-Triphosphate [cytosol] <-> Deoxyinosine-5'-Triphosphate [nucleus]

18. Transport of DNAD, Nuclear through Pore
   Deamino-Nad+ [cytosol] <-> Deamino-Nad+ [nucleus]

19. Transport of dTDP, Nuclear
   Deoxythymidine-5'-Diphosphate [cytosol] <-> Deoxythymidine-5'-Diphosphate [nucleus]

20. Transport of dTTP, Nuclear
   Deoxythymidine-5'-Triphosphate [cytosol] <-> Deoxythymidine-5'-Triphosphate [nucleus]

21. Transport of dUDP, Nuclear
   Deoxyuridine-5'-Diphosphate [cytosol] <-> Deoxyuridine-5'-Diphosphate [nucleus]

22. Transport of dUMP, Nuclear
   Deoxyuridine-5'-Monophosphate [cytosol] <-> Deoxyuridine-5'-Monophosphate [nucleus]

23. Transport of Deoxyuridine, Nuclear
   Deoxyuridine [cytosol] <-> Deoxyuridine [nucleus]

24. Transport of GMP, Nuclear
   Guanosine-5'-Monophosphate [cytosol] <-> Guanosine-5'-Monophosphate [nucleus]

25. Hydrogen Peroxide Nuclear Transport
   Hydrogen Peroxide [cytosol] <-> Hydrogen Peroxide [nucleus]
   Evidence: PMID 2989289

26. H2O Transport, Nuclear
   H2O [nucleus] <-> H2O [cytosol]

27. 4-Hydroxyretinoic Acid Transport, Nuclear
   4 Hydroxy Retinoic Acid [cytosol] <-> 4 Hydroxy Retinoic Acid [nucleus]
   Evidence: PMID 1503811

28. Transport of IDP, Nuclear
   Inosine-5'-Diphosphate [cytosol] <-> Inosine-5'-Diphosphate [nucleus]

29. Transport of ITP, Nuclear
   Iinosine-5'-Triphosphate [cytosol] <-> Iinosine-5'-Triphosphate [nucleus]

30. Transport of L-Lysine, Nuclear
   L-Lysine [cytosol] <-> L-Lysine [nucleus]

31. Inositol 1, 4-Bisphosphate Nuclear Transport (Diffusion)
   (1R,2R,3R,4R,5R,6S)-2,3,5,6-Tetrahydroxy-4-(Phosphonatooxy)Cyclohexyl Phosphate [cytosol] <-> (1R,2R,3R,4R,5R,6S)-2,3,5,6-Tetrahydroxy-4-(Phosphonatooxy)Cyclohexyl Phosphate [nucleus]

32. Inositol 1-Phosphate Nuclear Transport (Diffusion)
   1D-Myo-Inositol 1-Phosphate [cytosol] <-> 1D-Myo-Inositol 1-Phosphate [nucleus]

33. Inositol Hexakisphosphate Nuclear Transport (Diffusion)
   Myo-Inositol Hexakisphosphate [cytosol] <-> Myo-Inositol Hexakisphosphate [nucleus]

34. Transport of NAD, Nuclear Through Pores
   NAD+ [nucleus] <-> NAD+ [cytosol]

35. Transport of Ammonium ion, Nuclear
   Ammonium [cytosol] <-> Ammonium [nucleus]

36. Transport of Nicotinate D-Ribonucleotide, Nuclear through Pore
   Nicotinate D-Ribonucleotide [cytosol] <-> Nicotinate D-Ribonucleotide [nucleus]

37. Transport of Nicotinamide Ribotide, Nuclear through Pore
   Nicotinamide Ribotide [cytosol] <-> Nicotinamide Ribotide [nucleus]

38. Transport of peroxide Anion via Diffusion, Nuclear
   Superoxide [cytosol] <-> Superoxide [nucleus]
   Evidence: PMID 12939409

39. Transport of Oxygen, Nuclear
   Oxygen [cytosol] <-> Oxygen [nucleus]

40. 4-Oxo-Retinoic Acid Transport, Nuclear
   4-Oxo-13-Cis-Retinoate [cytosol] <-> 4-Oxo-13-Cis-Retinoate [nucleus]
   Evidence: PMID 1503811

41. 13-Cis-4-Oxo-Retinoic Acid Transport, Nuclear
   13-Cis-Oxo-Retinoic Acid [cytosol] <-> 13-Cis-Oxo-Retinoic Acid [nucleus]
   Evidence: PMID 1503811

42. Phosphatidate Transport, Nuclear
   Phosphatidate [cytosol] <-> Phosphatidate [nucleus]

43. Phosphatidylinositol Nuclear Transport (Diffusion)
   1-Phosphatidyl-1D-Myo-Inositol [cytosol] <-> 1-Phosphatidyl-1D-Myo-Inositol [nucleus]

44. Phosphatidylinositol 4, 5-Bisphosphate Nuclear Transport (Diffusion)
   Phosphatidylinositol 4,5-Bisphosphate [cytosol] <-> Phosphatidylinositol 4,5-Bisphosphate [nucleus]

45. Phosphatidylinositol 4-Phosphate Nuclear Transport (Diffusion)
   1-Phosphatidyl-1D-Myo-Inositol 4-Phosphate [cytosol] <-> 1-Phosphatidyl-1D-Myo-Inositol 4-Phosphate [nucleus]

46. Phosphate Transport, Nuclear
   Orthophosphate [nucleus] <-> Orthophosphate [cytosol]

47. 5-Diphosphatidylinositol Pentakisphosphate Nuclear Transport (Diffusion)
   5-Diphosphoinositol Pentakisphosphate [cytosol] <-> 5-Diphosphoinositol Pentakisphosphate [nucleus]

48. Retinoate Transport, Nuclear
   All-Trans-Retinoate [cytosol] <-> All-Trans-Retinoate [nucleus]
   Evidence: PMID 1503811

49. 13-Cis-Retinoic Acid Transport, Nuclear
   13-Cis-Retinoate [cytosol] <-> 13-Cis-Retinoate [nucleus]
   Evidence: PMID 1503811

50. Uridine Transport in Nucleus
   Uridine [cytosol] <-> Uridine [nucleus]

51. UTP Diffusion in Nucleus
   Uridine-5'-TrIphosphate [cytosol] <-> Uridine-5'-TrIphosphate [nucleus]

52. Transport Reaction
   Diphosphate [cytosol] <-> Diphosphate [nucleus]

53. Tanslocation of 1-Alpha, 25-Dihydroxyvitamin D3 to Nucleus
   Calcitriol [cytosol] -> Calcitriol [nucleus]
   Evidence: PMID 16374421
   Note: 1-alpha,25-dihydroxy vitamin D3 binds to the vitamin D binding receptor protein, i.e. Located in the cytosol and together this complex is translocated to the nucelus. There it binds retenoid X-receptor and then to vitamin D response element located in the promotor region of selected genes.

54. Transport of GABA
   4-Aminobutanoate [cytosol] -> 4-Aminobutanoate [nucleus]
   Note: added during gap-filling, required for GABA role in cell proliferation.

55. UDPgalactose Transport (Nuclear)
   Uridine-5'-Diphosphate-D-Galactose [cytosol] -> Uridine-5'-Diphosphate-D-Galactose [nucleus]

56. Phosphatidylcholine Scramblase
   Phosphatidylcholine [cytosol] <-> Phosphatidylcholine [nucleus]

57. Choline Phosphate Intracellular Transport
   Choline Phosphate [cytosol] <-> Choline Phosphate [nucleus]

58. Sphinganine Intracellular Transport
   Sphinganine [cytosol] <-> Sphinganine [nucleus]

59. Sphingosine Intracellular Transport
   Sphingosine [cytosol] <-> Sphingosine [nucleus]

60. Transport of Gd1A
   N-Acetylneuraminosyl-D-Galactosyl-N-Acetyl-D-Galactosaminyl-(N-Acetylneuraminosyl)-D-Galactosyl-D-Glucosylceramide Dianion [cytosol] <-> Gda1 Hs [nucleus]

61. Galactocerebroside Intracellular Transport
   D-Galactosyl-N-Acylsphingosine [cytosol] <-> D-Galactosyl-N-Acylsphingosine [nucleus]

62. Ceramide Transport Protei
   N-Acylsphingosine [cytosol] <-> N-Acylsphingosine [nucleus]

63. Transport of Gd1A
   N-Acetylneuraminosyl-D-Galactosyl-N-Acetyl-D-Galactosaminyl-(N-Acetylneuraminosyl)-D-Galactosyl-D-Glucosylceramide Dianion [cytosol] -> N-Acetylneuraminosyl-D-Galactosyl-N-Acetyl-D-Galactosaminyl-(N-Acetylneuraminosyl)-D-Galactosyl-D-Glucosylceramide Dianion [nucleus]

64. HMR 0984
   Arachidonate [cytosol] <-> Arachidonate [nucleus]

65. HMR 1095
   H+ [cytosol] <-> H+ [nucleus]

66. Prostaglandin-Endoperoxide Synthase, EC 1.14.99.1
   Oxygen + H+ + NADPH + Timnodonic Acid C20:5, N-3 -> H2O + NADP+ + 18R-Hydroxy-5Z,8Z,11Z,14Z,16E-Eicosapentaenoic Acid  (cytosol)
   Genes: PTGS2 or PTGS1

67. HMR 6617
   Reduced Thioredoxin [cytosol] <-> Reduced Thioredoxin [nucleus]

68. HMR 6619
   Oxidized Thioredoxin [cytosol] <-> Oxidized Thioredoxin [nucleus]

69. HMR_7712
   AMP [cytosol] <-> AMP [nucleus]

70. HMR 8476
   Deoxycytidine [cytosol] <-> Deoxycytidine [nucleus]
   Genes: SLC29A1 or SLC29A2
   Evidence: PMID 12838422, 12006583, 14747464, 16595656, 17187757, 17279066, 7479738

71. HMR 9674
   Diglyceride [nucleus] -> Diglyceride [cytosol]

Genes: PTGS2, PTGS1, SLC29A1, SLC29A2

Subsystem: Transport, nuclear